Model Exported from COBRA Toolbox (Robaina/cgem_galapagos): Purine metabolism
Organism: Prochlorococcus marinus subsp. pastoris str. CCMP1986
40 reactions and 28 genes.

- ATP + AMP <=> 2 ADP in the cytoplasm. ATP:AMP phosphotransferase, encoded by COBRAProtein503.
- 2 H2O + AMP <=> Orthophosphate + Adenosine in the cytoplasm. Adenosine 5-monophosphate phosphohydrolase, encoded by COBRAProtein429.
- Diphosphate + AMP <=> 5-Phospho-alpha-D-ribose 1-diphosphate + Adenine in the cytoplasm. AMP:diphosphate phospho-D-ribosyltransferase, encoded by COBRAProtein389.
- H2O + L-Glutamine + 5-Phospho-alpha-D-ribose 1-diphosphate => Diphosphate + L-Glutamate + 5-Phosphoribosylamine in the cytoplasm. 5-phosphoribosylamine:diphosphate phospho-alpha-D-ribosyltransferase, encoded by COBRAProtein3.
- ATP + Glycine + 5-Phosphoribosylamine <=> ADP + Orthophosphate + 5-Phosphoribosylglycinamide in the cytoplasm. 5-Phospho-D-ribosylamine:glycine ligase, encoded by COBRAProtein322 and COBRAProtein360 and COBRAProtein457 and COBRAProtein513 and COBRAProtein458.
- 10-Formyltetrahydrofolate + 5-Phosphoribosylglycinamide <=> Tetrahydrofolate + 5-Phosphoribosyl-N-formylglycinamide in the cytoplasm. 10-Formyltetrahydrofolate:5-phosphoribosylglycinamide formyltransferase, encoded by COBRAProtein322 and COBRAProtein360 and COBRAProtein513 and COBRAProtein458.
- H2O + ATP + L-Glutamine + 5-Phosphoribosyl-N-formylglycinamide => ADP + Orthophosphate + L-Glutamate + 2-(Formamido)-N1-(5-phosphoribosyl)acetamidine in the cytoplasm. 5-Phosphoribosylformylglycinamide:L-glutamine amido-ligase, encoded by COBRAProtein2 and COBRAProtein288 and COBRAProtein289.
- ATP + 2-(Formamido)-N1-(5-phosphoribosyl)acetamidine => ADP + Orthophosphate + Aminoimidazole ribotide in the cytoplasm. 2-(Formamido)-N1-(5-phosphoribosyl)acetamidine cyclo-ligase, encoded by COBRAProtein322 and COBRAProtein360 and COBRAProtein513 and COBRAProtein458.
- ATP + H+ + HCO3- + Aminoimidazole ribotide => ADP + Orthophosphate + 5-Carboxyamino-1-(5-phospho-D-ribosyl)imidazole in the cytoplasm. 5-amino-1-(5-phospho-D-ribosyl)imidazole:carbon-dioxide ligase, encoded by COBRAProtein264.
- 5-Carboxyamino-1-(5-phospho-D-ribosyl)imidazole => 1-(5-Phospho-D-ribosyl)-5-amino-4-imidazolecarboxylate in the cytoplasm. 5-carboxyamino-1-(5-phospho-D-ribosyl)imidazole carboxymutase, encoded by COBRAProtein61.
- ATP + L-Aspartate + 1-(5-Phospho-D-ribosyl)-5-amino-4-imidazolecarboxylate <=> ADP + Orthophosphate + 1-(5-Phosphoribosyl)-5-amino-4-(N-succinocarboxamide)-imidazole in the cytoplasm. 1-(5-Phosphoribosyl)-5-amino-4-carboxyimidazole:L-aspartate ligase, encoded by COBRAProtein264 and COBRAProtein457 and COBRAProtein458.
- 1-(5-Phosphoribosyl)-5-amino-4-(N-succinocarboxamide)-imidazole <=> Fumarate + 1-(5-Phosphoribosyl)-5-amino-4-imidazolecarboxamide in the cytoplasm. 1-(5-Phosphoribosyl)-5-amino-4-(N-succinocarboxamide)-imidazole AMP-lyase, encoded by COBRAProtein482.
- 10-Formyltetrahydrofolate + 1-(5-Phosphoribosyl)-5-amino-4-imidazolecarboxamide <=> Tetrahydrofolate + 1-(5-Phosphoribosyl)-5-formamido-4-imidazolecarboxamide in the cytoplasm. 10-Formyltetrahydrofolate:5-phosphoribosyl-5-amino-4-imidazolecarboxamide formyltransferase, encoded by COBRAProtein108.
- 1-(5-Phosphoribosyl)-5-formamido-4-imidazolecarboxamide => H2O + IMP in the cytoplasm. IMP 1,2-hydrolase, encoded by COBRAProtein108.
- H2O + IMP <=> Orthophosphate + Inosine in the cytoplasm. Inosine 5-monophosphate phosphohydrolase, encoded by COBRAProtein429.
- H2O + NAD+ + IMP => NADH + H+ + Xanthosine 5-phosphate in the cytoplasm. IMP:NAD+ oxidoreductase, encoded by COBRAProtein370 and COBRAProtein113.
- ATP + Ammonia + Xanthosine 5-phosphate <=> Diphosphate + AMP + GMP in the cytoplasm. Xanthosine-5-phosphate:ammonia ligase, encoded by COBRAProtein10.
- ATP + GMP <=> ADP + GDP in the cytoplasm. ATP:GMP phosphotransferase, encoded by COBRAProtein181.
- H2O + GMP <=> Orthophosphate + Guanosine in the cytoplasm. Guanosine 5-monophosphate phosphohydrolase, encoded by COBRAProtein429.
- Diphosphate + GMP <=> 5-Phospho-alpha-D-ribose 1-diphosphate + Guanine in the cytoplasm. GMP:diphosphate 5-phospho-alpha-D-ribosyltransferase, encoded by COBRAProtein389.
- H2O + Xanthosine 5-phosphate <=> Orthophosphate + Xanthosine in the cytoplasm. Xanthosine 5-phosphate phosphohydrolase, encoded by COBRAProtein429.
- GTP + L-Aspartate + IMP => Orthophosphate + GDP + N6-(1_2-Dicarboxyethyl)-AMP in the cytoplasm. IMP:L-aspartate ligase, encoded by COBRAProtein192.
- N6-(1_2-Dicarboxyethyl)-AMP => AMP + Fumarate in the cytoplasm. N6-(1,2-dicarboxyethyl)AMP AMP-lyase, encoded by COBRAProtein482.
- ATP + GDP <=> ADP + GTP in the cytoplasm. ATP:GDP phosphotransferase, encoded by COBRAProtein14.
- H2O + GTP => Diphosphate + GMP in the cytoplasm. GTP diphosphohydrolase, encoded by COBRAProtein113 and COBRAProtein549 and COBRAProtein209.
- ATP + GTP => AMP + Guanosine 3-diphosphate 5-triphosphate in the cytoplasm. ATP:GTP 3-diphosphotransferase, encoded by COBRAProtein76.
- H2O + Guanosine 3-diphosphate 5-triphosphate => Orthophosphate + Guanosine 3_5-bis(diphosphate) in the cytoplasm. guanosine 3-diphosphate 5-triphosphate 5-phosphohydrolase, encoded by COBRAProtein177.
- H2O + Guanosine 3_5-bis(diphosphate) => Diphosphate + GDP in the cytoplasm. guanosine-3,5-bis(diphosphate) 3-diphosphohydrolase, encoded by COBRAProtein76.
- GDP + Phosphoenolpyruvate => Pyruvate + GTP in the cytoplasm. GTP:pyruvate 2-O-phosphotransferase, encoded by COBRAProtein332.
- ATP + dAMP <=> ADP + dADP in the cytoplasm. ATP:dAMP phosphotransferase, encoded by COBRAProtein503.
- ATP + dADP => ADP + dATP in the cytoplasm. ATP:dADP phosphotransferase, encoded by COBRAProtein14.
- Phosphoenolpyruvate + dADP => Pyruvate + dATP in the cytoplasm. dATP:pyruvate 2-O-phosphotransferase, encoded by COBRAProtein332.
- ADP + Thioredoxin => H2O + dADP + Thioredoxin disulfide in the cytoplasm. 2-Deoxyadenosine 5-diphosphate:oxidized-thioredoxin 2-oxidoreductase, encoded by COBRAProtein255.
- GDP + Thioredoxin => H2O + Thioredoxin disulfide + dGDP in the cytoplasm. 2'-Deoxyguanosine 5'-diphosphate:oxidized-thioredoxin 2'-oxidoreductase, encoded by COBRAProtein255.
- ATP + dGDP => ADP + dGTP in the cytoplasm. ATP:dGDP phosphotransferase, encoded by COBRAProtein14.
- H2O + dGTP => Diphosphate + dGMP in the cytoplasm. 2-Deoxyguanosine 5-triphosphate diphosphohydrolase, encoded by COBRAProtein113 and COBRAProtein549 and COBRAProtein209.
- H2O + dGMP <=> Orthophosphate + Deoxyguanosine in the cytoplasm. 2-Deoxyguanosine 5-monophosphate phosphohydrolase, encoded by COBRAProtein429.
- ATP + dGMP <=> ADP + dGDP in the cytoplasm. ATP:dGMP phosphotransferase, encoded by COBRAProtein181.
- Phosphoenolpyruvate + dGDP => Pyruvate + dGTP in the cytoplasm. dGTP:pyruvate 2-O-phosphotransferase, encoded by COBRAProtein332.
- H2O + dAMP <=> Orthophosphate + Deoxyadenosine in the cytoplasm. 2-Deoxyadenosine 5-monophosphate phosphohydrolase, encoded by COBRAProtein429.

Genes: COBRAProtein503, COBRAProtein429, COBRAProtein389, COBRAProtein14, COBRAProtein181, COBRAProtein76, COBRAProtein113, COBRAProtein549, COBRAProtein209, COBRAProtein332, COBRAProtein3, COBRAProtein482, COBRAProtein108, COBRAProtein370, COBRAProtein192, COBRAProtein10, COBRAProtein255, COBRAProtein177, COBRAProtein322, COBRAProtein360, COBRAProtein457, COBRAProtein513, COBRAProtein458, COBRAProtein2, COBRAProtein288, COBRAProtein289, COBRAProtein264, COBRAProtein61